Beta-alanine metabolism in Enterococcus faecalis TX0017
Subsystem of AGORA2 Enterococcus faecalis TX0017, a genome-scale metabolic model of Enterococcus faecalis TX0017, version 2.01. It holds 6 reactions and 12 genes.

1. Aminobutyraldehyde Dehydrogenase, EC 1.2.1.-, 1.2.1.19, 1.2.1.3
   4-Aminobutanal + Water + Nicotinamide adenine dinucleotide -> 4-Aminobutanoate + 2 proton + Nicotinamide adenine dinucleotide - reduced  (cytosol)
   Genes: (WP_002357511.1 or WP_002361555.1) or (WP_002381968.1 or HMPREF9500_RS16150)

2. 4-Aminobutyraldehyde:nad[c]+ oxidoreductase, EC 1.2.1.3
   4-Aminobutanal + Water + Nicotinamide adenine dinucleotide phosphate <-> 4-Aminobutanoate + 2 proton + Nicotinamide adenine dinucleotide phosphate - reduced  (cytosol)
   Genes: WP_002361555.1 or WP_002357511.1

3. Aspartate 1-Decarboxylase, EC 4.1.1.11, 4.1.1.15
   L-aspartate + proton -> beta-alanine + Carbon dioxide  (cytosol)
   Genes: 749497.3.844.peg

4. N-(D-1-carboxyethyl)-beta-alanine:NAD+ oxidoreductase(beta-alanine-forming)
   beta-Alanopine + Water + Nicotinamide adenine dinucleotide <-> beta-alanine + proton + Nicotinamide adenine dinucleotide - reduced + Pyruvate  (cytosol)
   Genes: WP_002355209.1 or WP_002365665.1 or HMPREF9500_RS05320

5. N-Acetyl-beta-alanine amidohydrolase
   Water + N-Acetyl-beta-alanine <-> Acetate + beta-alanine  (cytosol)
   Genes: HMPREF9500_RS05825 or HMPREF9500_RS03945 or WP_002357814.1 or WP_002386286.1

6. Beta-Aminopropion Aldehyde:NAD+ Oxidoreductase
   beta-Aminopropion aldehyde + Water + Nicotinamide adenine dinucleotide -> beta-alanine + 2 proton + Nicotinamide adenine dinucleotide - reduced  (cytosol)
   Genes: WP_002357511.1 or WP_002361555.1